One subsystem of 889201.20 (emmamglass/ProbioticsAndWomensHealth), a genome-scale metabolic model of Streptococcus cristatus ATCC 51100: 14 reactions and 19 genes.
The model file names no subsystems; reactions are grouped by the subsystem or pathway that their identifiers have in BiGG, VMH, KEGG or MetaCyc, so a group may be only a fragment of its pathway.
Identifiers like soi:I872_04730 are KEGG genes, often of other species, which seem to stand in for this genome's matching genes.

- ATP + NAD <=> NADP + ADP + H+ in the cytosol. Rxnbwi-19.X (EC 2.7.1.23), encoded by soi:I872_04730.
- Iminoaspartate + Glycerone-phosphate => Quinolinate + 2 H2O + Phosphate + H+ in the cytosol. Quinolinate Synthase (EC 2.5.1.72), encoded by saga:M5M_19155.
- Nicotinamide ribonucleotide + ATP <=> NAD + PPi in the cytosol. Atp:Nicotinamide-Nucleotide Adenylyltransferase, Nucleus (EC 2.7.7.1, 2.7.7.18), encoded by obj:EIO64_03080 or mul:MUL_3692 or smf:Smon_0517 or soi:I872_06420 or soi:I872_01405 or glj:GKIL_3233.
- Nicotinate ribonucleotide + ATP => Deamido-NAD + PPi in the cytosol. Atp:Nicotinamide-Nucleotide Adenylyltransferase, Nucleus (EC 2.7.7.1, 2.7.7.18), encoded by obj:EIO64_03080 or mul:MUL_3692 or smf:Smon_0517 or soi:I872_06420 or soi:I872_01405 or glj:GKIL_3233.
- ATP + NH3 + Deamido-NAD => NAD + PPi + AMP + 2 H+ in the cytosol. Nad(+) Synthetase (EC 6.3.1.5, 6.3.5.1), encoded by sgo:SGO_0583.
- N-Ribosylnicotinamide + H2O => Nicotinamide + beta-D-Ribofuranose + H+ in the cytosol. N-ribosylnicotinamide ribohydrolase (EC 3.2.2.-, 3.2.2.1), encoded by soi:I872_03765.
- Phosphate + N-Ribosylnicotinamide <=> H+ + Nicotinamide + Ribose 1-phosphate in the cytosol. N-Ribosylnicotinamide:orthophosphate ribosyltransferase (EC 2.4.2.1), encoded by soi:I872_02510 or soi:I872_02500.
- H2O + Nicotinamide <=> NH3 + Niacin in the cytosol. Nicotinamidase (EC 3.5.1.19, 3.5.1.4), encoded by tep:TepRe1_1603.
- Nicotinate D-ribonucleoside + Phosphate <=> Niacin + H+ + Ribose 1-phosphate in the cytosol. Nicotinate D-ribonucleoside:orthophosphate ribosyltransferase (EC 2.4.2.1), encoded by soi:I872_02510 or soi:I872_02500.
- PPi + Nicotinate ribonucleotide <=> PRPP + Niacin in the cytosol. Nicotinate Phosphoribosyltransferase (EC 2.4.2.11), encoded by soi:I872_01650 or aaxa:NCTC10138_01451.
- ATP + N-Ribosylnicotinamide <=> ADP + H+ + Nicotinamide ribonucleotide in the cytosol. ATP:N-ribosylnicotinamide 5'-phosphotransferase (EC 2.7.1.22), encoded by smf:Smon_0517 or soi:I872_01405.
- H2O + Nicotinamide ribonucleotide <=> Phosphate + N-Ribosylnicotinamide in the cytosol. Nicotinamide ribonucleotide phosphohydrolase (EC 3.1.3.5), encoded by pmz:HMPREF0659_A6915 or bana:BARAN1_0251 or spei:EHW89_09125.
- H2O + Nicotinamide ribonucleotide <=> NH3 + Nicotinate ribonucleotide in the cytosol. Nicotinamide-D-ribonucleotide amidohydrolase (EC 3.5.1.42), encoded by soi:I872_09935.
- H2O + Nicotinate ribonucleotide => Phosphate + Nicotinate D-ribonucleoside in the cytosol. Nicotinate D-ribonucleotide phosphohydrolase (EC 3.1.3.5), encoded by pmz:HMPREF0659_A6915 or bana:BARAN1_0251 or spei:EHW89_09125.

Genes: obj:EIO64_03080, mul:MUL_3692, smf:Smon_0517, soi:I872_06420, soi:I872_01405, glj:GKIL_3233, soi:I872_03765, soi:I872_02510, soi:I872_02500, sgo:SGO_0583, pmz:HMPREF0659_A6915, bana:BARAN1_0251, spei:EHW89_09125, soi:I872_01650, aaxa:NCTC10138_01451, soi:I872_04730, soi:I872_09935, tep:TepRe1_1603, saga:M5M_19155

Subsystem: Nicotinate and nicotinamide metabolism